Nicotinate and nicotinamide metabolism in Capnocytophaga sputigena
Subsystem of 1019.50 (emmamglass/PATHGENN), a genome-scale metabolic model of Capnocytophaga sputigena. It holds 14 reactions and 15 genes.
The model file names no subsystems; reactions are grouped by the subsystem or pathway that their identifiers have in BiGG, VMH, KEGG or MetaCyc, so a group may be only a fragment of its pathway.
Identifiers like saga:M5M_19155 are KEGG genes, often of other species, which seem to stand in for this genome's matching genes.

- Glycerone-phosphate + Iminoaspartate -> Quinolinate + 2 H2O + Phosphate + H+ in the cytosol. Quinolinate Synthase (EC 2.5.1.72), encoded by saga:M5M_19155.
- ATP + NAD <-> NADP + ADP + H+ in the cytosol. Rxnbwi-19.X (EC 2.7.1.23), encoded by cspu:CGC55_06900.
- H2O + NAD -> AMP + 2 H+ + Nicotinamide ribonucleotide in the cytosol. NAD diphosphatase (EC 3.6.1.22, 3.6.1.9), encoded by chg:AXF12_07005.
- Nicotinamide ribonucleotide + ATP <-> NAD + PPi in the cytosol. Atp:Nicotinamide-Nucleotide Adenylyltransferase, Nucleus (EC 2.7.7.1, 2.7.7.18), encoded by cspu:CGC55_00060 or bba:Bd3846 or ten:LPB136_12850.
- H2O + Nicotinamide ribonucleotide <-> N-Ribosylnicotinamide + Phosphate in the cytosol. Nicotinamide ribonucleotide phosphohydrolase (EC 3.1.3.5), encoded by ibu:IB211_02953c or mdv:C5Q96_06450 or rai:RA0C_0648 or cspu:CGC55_03850 or cspu:CGC55_02205.
- Phosphate + N-Ribosylnicotinamide <-> Nicotinamide + H+ + Ribose 1-phosphate in the cytosol. N-Ribosylnicotinamide:orthophosphate ribosyltransferase (EC 2.4.2.1), encoded by cspu:CGC55_14105.
- H2O + Nicotinamide <-> NH3 + Niacin in the cytosol. Nicotinamidase (EC 3.5.1.19, 3.5.1.4), encoded by cspu:CGC55_01405.
- Nicotinate D-ribonucleoside + Phosphate <-> Niacin + H+ + Ribose 1-phosphate in the cytosol. Nicotinate D-ribonucleoside:orthophosphate ribosyltransferase (EC 2.4.2.1), encoded by cspu:CGC55_14105.
- PPi + Nicotinate ribonucleotide <-> PRPP + Niacin in the cytosol. Nicotinate Phosphoribosyltransferase (EC 2.4.2.11), encoded by cspu:CGC55_05935.
- ATP + N-Ribosylnicotinamide <-> ADP + H+ + Nicotinamide ribonucleotide in the cytosol. ATP:N-ribosylnicotinamide 5'-phosphotransferase (EC 2.7.1.22), encoded by ten:LPB136_12850.
- Nicotinate ribonucleotide + ATP -> Deamido-NAD + PPi in the cytosol. Atp:Nicotinamide-Nucleotide Adenylyltransferase, Nucleus (EC 2.7.7.1, 2.7.7.18), encoded by cspu:CGC55_00060 or bba:Bd3846 or ten:LPB136_12850.
- ATP + NH3 + Deamido-NAD -> NAD + PPi + AMP + 2 H+ in the cytosol. Nad(+) Synthetase (EC 6.3.1.5, 6.3.5.1), encoded by cspu:CGC55_08015.
- H2O + Deamido-NAD <-> AMP + 2 H+ + Nicotinate ribonucleotide in the cytosol. Deamino-NAD+ nucleotidohydrolase (EC 3.6.1.22, 3.6.1.9), encoded by chg:AXF12_07005.
- H2O + Nicotinate ribonucleotide -> Nicotinate D-ribonucleoside + Phosphate in the cytosol. Nicotinate D-ribonucleotide phosphohydrolase (EC 3.1.3.5), encoded by ibu:IB211_02953c or mdv:C5Q96_06450 or rai:RA0C_0648 or cspu:CGC55_03850 or cspu:CGC55_02205.

Genes: cspu:CGC55_00060, bba:Bd3846, ten:LPB136_12850, ibu:IB211_02953c, mdv:C5Q96_06450, rai:RA0C_0648, cspu:CGC55_03850, cspu:CGC55_02205, saga:M5M_19155, cspu:CGC55_14105, cspu:CGC55_05935, cspu:CGC55_08015, cspu:CGC55_06900, chg:AXF12_07005, cspu:CGC55_01405